1391_or_mb1_mdr_rdr_dp_mb2_lib_bz_fix (JorgeAEP/JorgeEspejel_MasterThesis): Tyrosine metabolism
Organism: an organism or community that the file does not name
6 reactions and 3 genes.
The model file names no subsystems; reactions are grouped by the subsystem or pathway that their identifiers have in BiGG, VMH, KEGG or MetaCyc, so a group may be only a fragment of its pathway.

- 3-(4-Hydroxyphenyl)pyruvate + O2 => CO2 + Homogentisate in the cytosol. 4 Hydroxyphenylpyruvateoxygen oxidoreductase (EC 1.13.11.27), encoded by OHNHND_00766.
- Homogentisate + O2 => 4 Maleylacetoacetate + H+ in the cytosol. Homogentisateoxygen 1 2 oxidoreductase  decyclizing (EC 1.13.11.5), no gene assigned.
- 4 Maleylacetoacetate => 4 Fumarylacetoacetate in the cytosol. Maleylacetoacetate isomerase (EC 5.2.1.2), no gene assigned.
- 4 Fumarylacetoacetate + H2O => Acetoacetate + Fumarate + H+ in the cytosol. Fumarylacetoacetase (EC 3.7.1.2), encoded by OHNHND_02856.
- 2-Hydroxyhepta-2-4-dienedioate <=> 2-Oxohept-3-ene-1,7-dioate in the cytosol. 2-hydroxyhepta-2,4-diene-1,7-dioate isomerase, encoded by OHNHND_00534.
- 2-Oxohept-3-ene-1,7-dioate + H2O => 2,4-Dihydroxyhept-2-enedioate in the cytosol. 2-oxo-hept-3-ene-1,7-dioate hydratase (EC 4.2.1.-), no gene assigned.